One subsystem of KBase model GCF_900093775.1, a genome-scale metabolic model of Bacillus glycinifermentans: 88 reactions and 122 genes.
The model file names no subsystems; reactions are grouped by the subsystem or pathway that their identifiers have in BiGG, VMH, KEGG or MetaCyc, so a group may be only a fragment of its pathway.

reaction | equation | compartment | EC | gene rule | PMID
Transport of dicarboxylates, extracellular | H+ [extracellular space] + Fumarate [extracellular space] <=> H+ [cytosol] + Fumarate [cytosol] | several | 2.A.56.-.- | BGLY_RS02890 | -
Transport of succinate, extracellular | Succinate [extracellular space] + H+ [extracellular space] <=> Succinate [cytosol] + H+ [cytosol] | several | 2.A.56.-.- | BGLY_RS02890 | -
L-methionine R-oxide transport via ABC system | H2O [cytosol] + ATP [cytosol] + L-methionine R-oxide [extracellular space] => ADP [cytosol] + Phosphate [cytosol] + H+ [cytosol] + L-methionine R-oxide [cytosol] | several | - | BGLY_RS17705 and BGLY_RS05205 and BGLY_RS19135 and BGLY_RS19130 and BGLY_RS05200 | -
Lead (Pb+2) ABC transporter | H2O [cytosol] + ATP [cytosol] + Pb [cytosol] => ADP [cytosol] + Phosphate [cytosol] + H+ [cytosol] + Pb [extracellular space] | several | - | BGLY_RS08035 and BGLY_RS19525 and BGLY_RS19595 | -
glycine transport in/out via proton symport | Glycine [extracellular space] + H+ [extracellular space] <=> Glycine [cytosol] + H+ [cytosol] | several | 2.A.3.1.- | BGLY_RS15605 and BGLY_RS03205 | -
oligopeptide-transporting ATPase | H2O [cytosol] + ATP [cytosol] + L-alanylglycine [extracellular space] => ADP [cytosol] + Phosphate [cytosol] + H+ [cytosol] + L-alanylglycine [cytosol] | several | 3.6.3.23, 3.A.1.5.- | (BGLY_RS04735 and BGLY_RS06460 and BGLY_RS06500 and BGLY_RS07135) or (BGLY_RS06490 and BGLY_RS07105) or (BGLY_RS06495 and BGLY_RS06455 and BGLY_RS07110 and BGLY_RS04730) or BGLY_RS04740 or (BGLY_RS07115 and BGLY_RS06480 and BGLY_RS06465) | -
Dipeptide transport via ABC system (ala-thr) | H2O [cytosol] + ATP [cytosol] + ala-L-Thr-L [extracellular space] => ADP [cytosol] + Phosphate [cytosol] + H+ [cytosol] + ala-L-Thr-L [cytosol] | several | 3.A.1.5.- | (BGLY_RS04735 and BGLY_RS06460 and BGLY_RS07135 and BGLY_RS06500) or (BGLY_RS06490 and BGLY_RS07105) or (BGLY_RS06455 and BGLY_RS06495 and BGLY_RS07110 and BGLY_RS04730) or BGLY_RS04740 or (BGLY_RS07115 and BGLY_RS06480 and BGLY_RS06465) | -
phosphate ABC transporter permease protein | PPi [cytosol] + H+ [cytosol] => PPi [extracellular space] + H+ [extracellular space] | several | - | BGLY_RS06995 | -
Dipeptide transport via ABC system (ala-glu) | H2O [cytosol] + ATP [cytosol] + ala-L-glu-L [extracellular space] => ADP [cytosol] + Phosphate [cytosol] + H+ [cytosol] + ala-L-glu-L [cytosol] | several | 3.A.1.5.- | (BGLY_RS04735 and BGLY_RS06460 and BGLY_RS06500 and BGLY_RS07135) or (BGLY_RS06490 and BGLY_RS07105) or (BGLY_RS06495 and BGLY_RS06455 and BGLY_RS07110 and BGLY_RS04730) or BGLY_RS04740 or (BGLY_RS07115 and BGLY_RS06480 and BGLY_RS06465) | -
salicin transport via PEP:Pyr PTS | Phosphoenolpyruvate [cytosol] + Salicin [extracellular space] <=> Pyruvate [cytosol] + Salicin-6P [cytosol] | several | - | BGLY_RS08075 and BGLY_RS23180 and BGLY_RS22770 and BGLY_RS22825 | -
ATP phosphohydrolase (disaccharide-importing) | H2O [cytosol] + ATP [cytosol] + LACT [extracellular space] => ADP [cytosol] + Phosphate [cytosol] + H+ [cytosol] + LACT [cytosol] | several | 3.6.3.18 | BGLY_RS07045 and BGLY_RS07055 and BGLY_RS07050 | -
menauinol oxidase (7:2 protons) | 0.5 O2 [cytosol] + 4 H+ [cytosol] + mql7 [cytosol] => H2O [cytosol] + 4 H+ [extracellular space] + Menaquinone 7 [cytosol] | several | - | BGLY_RS22020 and BGLY_RS22010 and BGLY_RS22015 and BGLY_RS22005 | -
cytochrome-c reductase (menaquinol 7: 3 protons) | H+ [cytosol] + 2 Cytochrome c3+ [cytosol] + mql7 [cytosol] <=> 3 H+ [extracellular space] + 2 Cytochrome c2+ [cytosol] + Menaquinone 7 [cytosol] | several | 1.10.2.2 | BGLY_RS13205 and BGLY_RS13210 and BGLY_RS13200 | -
cytochrome-c oxidase (H+/e- = 2) | 0.5 O2 [cytosol] + 6 H+ [cytosol] + 2 Cytochrome c2+ [cytosol] <=> H2O [cytosol] + 4 H+ [extracellular space] + 2 Cytochrome c3+ [cytosol] | several | 1.9.3.1 | BGLY_RS08600 and BGLY_RS08585 and BGLY_RS08590 and BGLY_RS08595 | -
glycerol-3-phosphate transport in via proton symport | H+ [extracellular space] + Glycerol-3-phosphate [extracellular space] <=> H+ [cytosol] + Glycerol-3-phosphate [cytosol] | several | - | BGLY_RS22995 | -
Branched chain amino acid:H+ symporter (Leucine) | H+ [extracellular space] + L-Leucine [extracellular space] <=> H+ [cytosol] + L-Leucine [cytosol] | several | - | (BGLY_RS03175 and BGLY_RS17250) or BGLY_RS11720 | -
chromate transport out via proton antiport | H+ [extracellular space] + chromate [cytosol] <=> H+ [cytosol] + chromate [extracellular space] | several | 2.A.51.-.- | BGLY_RS21110 and BGLY_RS21105 | -
oligopeptide-transporting ATPase | H2O [cytosol] + ATP [cytosol] + Cys-Gly [extracellular space] => ADP [cytosol] + Phosphate [cytosol] + H+ [cytosol] + Cys-Gly [cytosol] | several | 3.6.3.23, 3.A.1.5.- | (BGLY_RS04735 and BGLY_RS06460 and BGLY_RS06500 and BGLY_RS07135) or (BGLY_RS06490 and BGLY_RS07105) or (BGLY_RS06495 and BGLY_RS06455 and BGLY_RS07110 and BGLY_RS04730) or BGLY_RS04740 or (BGLY_RS07115 and BGLY_RS06480 and BGLY_RS06465) | -
Ammonia transport via diffusion | NH3 [extracellular space] <=> NH3 [cytosol] | several | - | BGLY_RS21300 | -
hexanesulfonate transport via ABC system | H2O [cytosol] + ATP [cytosol] + hexanesulfonate [extracellular space] => ADP [cytosol] + Phosphate [cytosol] + H+ [cytosol] + hexanesulfonate [cytosol] | several | - | BGLY_RS05035 and BGLY_RS05040 and BGLY_RS05045 | -
oligopeptide-transporting ATPase | H2O [cytosol] + ATP [cytosol] + Gly-Met [extracellular space] => ADP [cytosol] + Phosphate [cytosol] + H+ [cytosol] + Gly-Met [cytosol] | several | 3.6.3.23, 3.A.1.5.- | (BGLY_RS04735 and BGLY_RS06460 and BGLY_RS06500 and BGLY_RS07135) or (BGLY_RS06490 and BGLY_RS07105) or (BGLY_RS06495 and BGLY_RS06455 and BGLY_RS07110 and BGLY_RS04730) or BGLY_RS04740 or (BGLY_RS07115 and BGLY_RS06480 and BGLY_RS06465) | -
cytochrome oxidase bo3 (ubiquinol-8: 2.5 protons) | 0.5 O2 [cytosol] + 2.5 H+ [cytosol] + Ubiquinol-8 [cytosol] => H2O [cytosol] + 2.5 H+ [extracellular space] + Ubiquinone-8 [cytosol] | several | - | (BGLY_RS22190 and BGLY_RS22195 and BGLY_RS17895 and BGLY_RS17890) or BGLY_RS16700 or (BGLY_RS22200 and BGLY_RS22205) | -
Choline ABC transport | H2O [cytosol] + ATP [cytosol] + Choline sulfate [extracellular space] => ADP [cytosol] + Phosphate [cytosol] + H+ [cytosol] + Choline sulfate [cytosol] | several | - | BGLY_RS20015 and BGLY_RS05275 and BGLY_RS20030 and BGLY_RS05260 and BGLY_RS05265 and BGLY_RS20025 and BGLY_RS05270 and BGLY_RS20020 | -
oligopeptide-transporting ATPase | H2O [cytosol] + ATP [cytosol] + ala-L-asp-L [extracellular space] => ADP [cytosol] + Phosphate [cytosol] + H+ [cytosol] + ala-L-asp-L [cytosol] | several | 3.6.3.23, 3.A.1.5.- | (BGLY_RS04735 and BGLY_RS06460 and BGLY_RS06500 and BGLY_RS07135) or (BGLY_RS06490 and BGLY_RS07105) or (BGLY_RS06495 and BGLY_RS06455 and BGLY_RS07110 and BGLY_RS04730) or BGLY_RS04740 or (BGLY_RS07115 and BGLY_RS06480 and BGLY_RS06465) | -
Branched chain amino acid:H+ symporter (Isoleucine) | H+ [extracellular space] + L-Isoleucine [extracellular space] <=> H+ [cytosol] + L-Isoleucine [cytosol] | several | - | (BGLY_RS03175 and BGLY_RS17250) or BGLY_RS11720 | -
Gly-Phe ABC transporters | H2O [cytosol] + ATP [cytosol] + Gly-Phe [extracellular space] => ADP [cytosol] + Phosphate [cytosol] + H+ [cytosol] + Gly-Phe [cytosol] | several | 3.A.1.5.- | (BGLY_RS04735 and BGLY_RS06460 and BGLY_RS07135 and BGLY_RS06500) or (BGLY_RS06490 and BGLY_RS07105) or (BGLY_RS06495 and BGLY_RS06455 and BGLY_RS07110 and BGLY_RS04730) or BGLY_RS04740 or (BGLY_RS07115 and BGLY_RS06480 and BGLY_RS06465) | -
D-serine transport via proton symport | H+ [extracellular space] + D-Serine [extracellular space] <=> H+ [cytosol] + D-Serine [cytosol] | several | 2.A.3.1.- | BGLY_RS15605 and BGLY_RS03205 | -
ARGt2 | L-Arginine [extracellular space] + H+ [extracellular space] <=> L-Arginine [cytosol] + H+ [cytosol] | several | - | BGLY_RS02305 and BGLY_RS15515 | -
SERt2 | L-Serine [extracellular space] + H+ [extracellular space] <=> L-Serine [cytosol] + H+ [cytosol] | several | 2.A.42.-.- | BGLY_RS15605 and BGLY_RS03205 | -
ferrichrome transport via ABC system | H2O [cytosol] + ATP [cytosol] + Ferrichrome [extracellular space] => ADP [cytosol] + Phosphate [cytosol] + H+ [cytosol] + Ferrichrome [cytosol] | several | - | BGLY_RS19435 or (BGLY_RS02125 and BGLY_RS05945 and BGLY_RS05950 and BGLY_RS02130) or (BGLY_RS05940 and BGLY_RS02120) | -
Aspartate-H+ symport | L-Aspartate [extracellular space] + H+ [extracellular space] <=> L-Aspartate [cytosol] + H+ [cytosol] | several | - | BGLY_RS17755 and BGLY_RS05885 | -
Butyro-betaine ABC transport | H2O [cytosol] + ATP [cytosol] + Butyro-betaine [extracellular space] => ADP [cytosol] + Phosphate [cytosol] + H+ [cytosol] + Butyro-betaine [cytosol] | several | - | BGLY_RS01990 and BGLY_RS01985 | -
Gly-Cys ABC transporters | H2O [cytosol] + ATP [cytosol] + Gly-Cys [extracellular space] => ADP [cytosol] + Phosphate [cytosol] + H+ [cytosol] + Gly-Cys [cytosol] | several | 3.A.1.5.- | (BGLY_RS04735 and BGLY_RS06460 and BGLY_RS06500 and BGLY_RS07135) or (BGLY_RS06490 and BGLY_RS07105) or (BGLY_RS06495 and BGLY_RS06455 and BGLY_RS07110 and BGLY_RS04730) or BGLY_RS04740 or (BGLY_RS07115 and BGLY_RS06480 and BGLY_RS06465) | -
Xanthine ion-coupled transport | H+ [extracellular space] + XAN [extracellular space] <=> H+ [cytosol] + XAN [cytosol] | several | 2.A.40.-.- | BGLY_RS12910 and BGLY_RS21905 | -
oligopeptide-transporting ATPase | H2O [cytosol] + ATP [cytosol] + Gly-Gln [extracellular space] => ADP [cytosol] + Phosphate [cytosol] + H+ [cytosol] + Gly-Gln [cytosol] | several | 3.6.3.23, 3.A.1.5.- | (BGLY_RS04735 and BGLY_RS06460 and BGLY_RS07135 and BGLY_RS06500) or (BGLY_RS06490 and BGLY_RS07105) or (BGLY_RS06495 and BGLY_RS06455 and BGLY_RS07110 and BGLY_RS04730) or BGLY_RS04740 or (BGLY_RS07115 and BGLY_RS06480 and BGLY_RS06465) | -
allantoin transport in via proton symport | H+ [extracellular space] + Allantoin [extracellular space] <=> H+ [cytosol] + Allantoin [cytosol] | several | - | BGLY_RS13745 | -
riboflavin transport in via proton symport | H+ [extracellular space] + Riboflavin [extracellular space] <=> H+ [cytosol] + Riboflavin [cytosol] | several | - | BGLY_RS13465 | -
iron (III) dicitrate transport via ABC system | H2O [cytosol] + ATP [cytosol] + 2 Citrate [extracellular space] + fe3 [extracellular space] => ADP [cytosol] + Phosphate [cytosol] + H+ [cytosol] + 2 Citrate [cytosol] + fe3 [cytosol] | several | - | BGLY_RS20070 | -
ATP phosphohydrolase (vitamin B12-importing) | H2O [cytosol] + ATP [cytosol] + Vitamin B12r [extracellular space] => ADP [cytosol] + Phosphate [cytosol] + H+ [cytosol] + Vitamin B12r [cytosol] | several | 3.6.3.33 | BGLY_RS19355 and BGLY_RS19360 and BGLY_RS19365 | -
Heme transport via ABC system | H2O [cytosol] + ATP [cytosol] + Heme [extracellular space] => ADP [cytosol] + Phosphate [cytosol] + Heme [cytosol] + H+ [cytosol] | several | - | BGLY_RS05945 and BGLY_RS02125 and BGLY_RS02130 and BGLY_RS05940 and BGLY_RS05950 and BGLY_RS02120 | -
D-alanine transport via proton symport | H+ [extracellular space] + D-Alanine [extracellular space] <=> H+ [cytosol] + D-Alanine [cytosol] | several | 2.A.3.1.- | (BGLY_RS15605 and BGLY_RS03205) or (BGLY_RS15605 and BGLY_RS03205) | -
Na+ Glutamine symporter | L-Glutamine [extracellular space] + Na+ [extracellular space] <=> L-Glutamine [cytosol] + Na+ [cytosol] | several | - | BGLY_RS01555 | -
Na+/malate symporter | L-Malate [extracellular space] + Na+ [extracellular space] <=> L-Malate [cytosol] + Na+ [cytosol] | several | - | BGLY_RS04140 and BGLY_RS17595 and BGLY_RS04015 | -
Maltose permease MAL31 | H+ [extracellular space] + L-Malate [extracellular space] <=> H+ [cytosol] + L-Malate [cytosol] | several | 2.A.56.-.- | BGLY_RS04140 and BGLY_RS17595 and BGLY_RS04015 | -
monosaccharide-transporting ATPase | H2O [cytosol] + ATP [cytosol] + Thyminose [extracellular space] => ADP [cytosol] + Phosphate [cytosol] + H+ [cytosol] + Thyminose [cytosol] | several | 3.6.3.17 | BGLY_RS21050 and BGLY_RS21055 and BGLY_RS21045 and BGLY_RS21060 | -
Arsenate transporter | Arsenate [cytosol] => Arsenate [extracellular space] | several | - | BGLY_RS11550 | -
Inorganic phosphate transporter | Phosphate [cytosol] + H+ [cytosol] => Phosphate [extracellular space] + H+ [extracellular space] | several | 2.A.20.-.- | BGLY_RS06995 | -
ZN2t4 | Zn2+ [cytosol] + H+ [extracellular space] + K+ [extracellular space] <=> Zn2+ [extracellular space] + H+ [cytosol] + K+ [cytosol] | several | - | BGLY_RS19120 | -
L-tryptophan transport in via proton symport | L-Tryptophan [extracellular space] + H+ [extracellular space] <=> L-Tryptophan [cytosol] + H+ [cytosol] | several | 2.A.3.1.- | BGLY_RS05790 | -
Gly-Try ABC transporters | H2O [cytosol] + ATP [cytosol] + Gly-Tyr [extracellular space] => ADP [cytosol] + Phosphate [cytosol] + H+ [cytosol] + Gly-Tyr [cytosol] | several | 3.A.1.5.- | (BGLY_RS04735 and BGLY_RS06460 and BGLY_RS06500 and BGLY_RS07135) or (BGLY_RS06490 and BGLY_RS07105) or (BGLY_RS06495 and BGLY_RS06455 and BGLY_RS07110 and BGLY_RS04730) or BGLY_RS04740 or (BGLY_RS07115 and BGLY_RS06480 and BGLY_RS06465) | -
Proton sodium antiport | H+ [cytosol] + Na+ [extracellular space] <=> H+ [extracellular space] + Na+ [cytosol] | several | - | (BGLY_RS11025 and BGLY_RS05690) or (BGLY_RS19480 and BGLY_RS06580) or (BGLY_RS19480 and BGLY_RS05575 and BGLY_RS06580) | -
D-glucarate transport via proton symport, reversible | H+ [extracellular space] + D-Glucarate [extracellular space] <=> H+ [cytosol] + D-Glucarate [cytosol] | several | 2.A.3.1.- | BGLY_RS01605 | -
cobalt transport in/out via permease (no H+) | Co2+ [cytosol] <=> Co2+ [extracellular space] | several | - | BGLY_RS21290 and BGLY_RS04435 | -
arsenobetaine transport in via ABC system | H2O [cytosol] + ATP [cytosol] + ARSENOBETAINE [extracellular space] => ADP [cytosol] + Phosphate [cytosol] + H+ [cytosol] + ARSENOBETAINE [cytosol] | several | - | BGLY_RS01990 and BGLY_RS01985 | -
L-methionine S-oxide transport via ABC system | H2O [cytosol] + ATP [cytosol] + L-Methionine S-oxide [extracellular space] => ADP [cytosol] + Phosphate [cytosol] + H+ [cytosol] + L-Methionine S-oxide [cytosol] | several | - | BGLY_RS17705 and BGLY_RS05205 and BGLY_RS19135 and BGLY_RS19130 and BGLY_RS05200 | -
Transport of a-ketoglutarate, extracellular | 2-Oxoglutarate [extracellular space] + H+ [extracellular space] <=> 2-Oxoglutarate [cytosol] + H+ [cytosol] | several | 2.A.1.6.- | BGLY_RS04140 and BGLY_RS17595 and BGLY_RS04015 | -
oligopeptide-transporting ATPase | H2O [cytosol] + ATP [cytosol] + Ala-Leu [extracellular space] => ADP [cytosol] + Phosphate [cytosol] + H+ [cytosol] + Ala-Leu [cytosol] | several | 3.6.3.23, 3.A.1.5.- | (BGLY_RS04735 and BGLY_RS06460 and BGLY_RS06500 and BGLY_RS07135) or (BGLY_RS06490 and BGLY_RS07105) or (BGLY_RS06495 and BGLY_RS06455 and BGLY_RS07110 and BGLY_RS04730) or BGLY_RS04740 or (BGLY_RS07115 and BGLY_RS06480 and BGLY_RS06465) | -
cadminum transport out via antiport | H+ [extracellular space] + K+ [extracellular space] + Cd2+ [cytosol] <=> H+ [cytosol] + K+ [cytosol] + Cd2+ [extracellular space] | several | - | BGLY_RS19120 | -
cysteate transport via ABC system | H2O [cytosol] + ATP [cytosol] + L-Cysteate [extracellular space] => ADP [cytosol] + Phosphate [cytosol] + H+ [cytosol] + L-Cysteate [cytosol] | several | - | BGLY_RS05035 and BGLY_RS05040 and BGLY_RS05045 | -
glucose/mannose:H+ permease | D-Glucose [extracellular space] + H+ [cytosol] + D-Mannose [cytosol] <=> D-Glucose [cytosol] + H+ [extracellular space] + D-Mannose [extracellular space] | several | - | BGLY_RS01680 and BGLY_RS21565 | -
oligopeptide-transporting ATPase | H2O [cytosol] + ATP [cytosol] + gly-asp-L [extracellular space] => ADP [cytosol] + Phosphate [cytosol] + H+ [cytosol] + gly-asp-L [cytosol] | several | 3.6.3.23 | (BGLY_RS04735 and BGLY_RS06460 and BGLY_RS06500 and BGLY_RS07135) or (BGLY_RS06490 and BGLY_RS07105) or (BGLY_RS06455 and BGLY_RS06495 and BGLY_RS07110 and BGLY_RS04730) or BGLY_RS04740 or (BGLY_RS07115 and BGLY_RS06480 and BGLY_RS06465) | -
Fe(III)dicitrate-ABC transport | H2O [cytosol] + ATP [cytosol] + Fe(III)dicitrate [extracellular space] => ADP [cytosol] + Phosphate [cytosol] + H+ [cytosol] + Fe(III)dicitrate [cytosol] | several | 3.6.3.34, 7.2.2.r | BGLY_RS20070 | -
nitrate transport in via proton symport | H+ [extracellular space] + Nitrate [extracellular space] <=> H+ [cytosol] + Nitrate [cytosol] | several | - | BGLY_RS11810 and BGLY_RS02010 | -
MOPS transport via ABC system | H2O [cytosol] + ATP [cytosol] + MOPS [extracellular space] => ADP [cytosol] + Phosphate [cytosol] + H+ [cytosol] + MOPS [cytosol] | several | - | BGLY_RS05035 and BGLY_RS05040 and BGLY_RS05045 | -
Hypoxanthine ion-coupled transport | H+ [extracellular space] + HYXN [extracellular space] <=> H+ [cytosol] + HYXN [cytosol] | several | - | BGLY_RS17540 | -
Dipeptide transport via ABC system (gly-pro-L) | H2O [cytosol] + ATP [cytosol] + gly-pro-L [extracellular space] => ADP [cytosol] + Phosphate [cytosol] + H+ [cytosol] + gly-pro-L [cytosol] | several | 3.A.1.5.- | (BGLY_RS04735 and BGLY_RS06460 and BGLY_RS06500 and BGLY_RS07135) or (BGLY_RS06490 and BGLY_RS07105) or (BGLY_RS06495 and BGLY_RS06455 and BGLY_RS07110 and BGLY_RS04730) or BGLY_RS04740 or (BGLY_RS07115 and BGLY_RS06480 and BGLY_RS06465) | -
sulfate transport in via proton symport | Sulfate [extracellular space] + H+ [extracellular space] <=> Sulfate [cytosol] + H+ [cytosol] | several | 2.A.53.-.- | BGLY_RS08955 or BGLY_RS23380 | -
D-ribose transport out via ABC system | H2O [cytosol] + ATP [cytosol] + D-Ribose [cytosol] => ADP [cytosol] + Phosphate [cytosol] + H+ [cytosol] + D-Ribose [extracellular space] | several | 3.A.1.2.- | BGLY_RS21055 and BGLY_RS21050 and BGLY_RS21045 and BGLY_RS21060 | -
Gly-Leu ABC transporters | H2O [cytosol] + ATP [cytosol] + Gly-Leu [extracellular space] => ADP [cytosol] + Phosphate [cytosol] + H+ [cytosol] + Gly-Leu [cytosol] | several | 3.A.1.5.- | (BGLY_RS04735 and BGLY_RS06460 and BGLY_RS07135 and BGLY_RS06500) or (BGLY_RS06490 and BGLY_RS07105) or (BGLY_RS06495 and BGLY_RS06455 and BGLY_RS07110 and BGLY_RS04730) or BGLY_RS04740 or (BGLY_RS07115 and BGLY_RS06480 and BGLY_RS06465) | -
Biotin ABC transporter | H2O [cytosol] + ATP [cytosol] + BIOT [extracellular space] => ADP [cytosol] + Phosphate [cytosol] + H+ [cytosol] + BIOT [cytosol] | several | - | BGLY_RS18740 | -
ABC-type manganese permease complex | H2O [cytosol] + ATP [cytosol] + Mn2+ [extracellular space] => ADP [cytosol] + Phosphate [cytosol] + Mn2+ [cytosol] + H+ [cytosol] | several | 3.6.3.35, 3.A.1.15.-, 7.2.2.c | BGLY_RS19560 and BGLY_RS19565 and BGLY_RS19555 | -
O2 transport via diffusion | O2 [extracellular space] <=> O2 [cytosol] | several | - | - | -
Vitamin ABC transport | H2O [cytosol] + ATP [cytosol] + Vitamin B12 [extracellular space] => ADP [cytosol] + Phosphate [cytosol] + H+ [cytosol] + Vitamin B12 [cytosol] | several | - | BGLY_RS19355 and BGLY_RS19360 and BGLY_RS19365 | -
Dipeptide transport via ABC system (gly-glu) | H2O [cytosol] + ATP [cytosol] + gly-glu-L [extracellular space] => ADP [cytosol] + Phosphate [cytosol] + H+ [cytosol] + gly-glu-L [cytosol] | several | - | (BGLY_RS04735 and BGLY_RS06460 and BGLY_RS07135 and BGLY_RS06500) or (BGLY_RS06490 and BGLY_RS07105) or (BGLY_RS06495 and BGLY_RS06455 and BGLY_RS07110 and BGLY_RS04730) or BGLY_RS04740 or (BGLY_RS07115 and BGLY_RS06480 and BGLY_RS06465) | -
L-valine transport in via proton symport | H+ [extracellular space] + L-Valine [extracellular space] <=> H+ [cytosol] + L-Valine [cytosol] | several | - | (BGLY_RS03175 and BGLY_RS17250) or BGLY_RS11720 | -
oligopeptide-transporting ATPase | H2O [cytosol] + ATP [cytosol] + Ala-Gln [extracellular space] => ADP [cytosol] + Phosphate [cytosol] + H+ [cytosol] + Ala-Gln [cytosol] | several | 3.6.3.23, 3.A.1.5.- | (BGLY_RS04735 and BGLY_RS06460 and BGLY_RS07135 and BGLY_RS06500) or (BGLY_RS06490 and BGLY_RS07105) or (BGLY_RS06495 and BGLY_RS06455 and BGLY_RS07110 and BGLY_RS04730) or BGLY_RS04740 or (BGLY_RS07115 and BGLY_RS06480 and BGLY_RS06465) | -
Uracil permease | H+ [extracellular space] + Uracil [extracellular space] <=> H+ [cytosol] + Uracil [cytosol] | several | 2.A.40.-.- | BGLY_RS08900 | -
Dipeptide transport via ABC system (met-ala) | H2O [cytosol] + ATP [cytosol] + met-L-ala-L [extracellular space] => ADP [cytosol] + Phosphate [cytosol] + H+ [cytosol] + met-L-ala-L [cytosol] | several | 3.A.1.5.- | (BGLY_RS04735 and BGLY_RS06460 and BGLY_RS07135 and BGLY_RS06500) or (BGLY_RS06490 and BGLY_RS07105) or (BGLY_RS06495 and BGLY_RS06455 and BGLY_RS07110 and BGLY_RS04730) or BGLY_RS04740 or (BGLY_RS07115 and BGLY_RS06480 and BGLY_RS06465) | -
Dipeptide transport via ABC system (gly-asn) | H2O [cytosol] + ATP [cytosol] + gly-asn-L [extracellular space] => ADP [cytosol] + Phosphate [cytosol] + H+ [cytosol] + gly-asn-L [cytosol] | several | 3.A.1.5.- | (BGLY_RS04735 and BGLY_RS06460 and BGLY_RS07135 and BGLY_RS06500) or (BGLY_RS06490 and BGLY_RS07105) or (BGLY_RS06495 and BGLY_RS06455 and BGLY_RS07110 and BGLY_RS04730) or BGLY_RS04740 or (BGLY_RS07115 and BGLY_RS06480 and BGLY_RS06465) | -
oligopeptide-transporting ATPase | H2O [cytosol] + ATP [cytosol] + Ala-His [extracellular space] => ADP [cytosol] + Phosphate [cytosol] + H+ [cytosol] + Ala-His [cytosol] | several | 3.6.3.23, 3.A.1.5.- | (BGLY_RS04735 and BGLY_RS06460 and BGLY_RS06500 and BGLY_RS07135) or (BGLY_RS06490 and BGLY_RS07105) or (BGLY_RS06495 and BGLY_RS06455 and BGLY_RS07110 and BGLY_RS04730) or BGLY_RS04740 or (BGLY_RS07115 and BGLY_RS06480 and BGLY_RS06465) | -
Myo-inositol transporter 1 | H+ [extracellular space] + L-Inositol [extracellular space] <=> H+ [cytosol] + L-Inositol [cytosol] | several | - | BGLY_RS03345 | -
CO2 transporter via diffusion | CO2 [extracellular space] <=> CO2 [cytosol] | several | - | - | -
chlorideion transport out via diffusion | Cl- [extracellular space] => Cl- [cytosol] | several | - | - | -
transport of 4-hydroxybenzyl alcohol [extraorganism-cytosol](passive) | 4-Hydroxy-benzylalcohol [cytosol] => 4-Hydroxy-benzylalcohol [extracellular space] | several | - | - | -
Copper transport via ABC system | H2O [cytosol] + ATP [cytosol] + Cu2+ [extracellular space] => ADP [cytosol] + Phosphate [cytosol] + Cu2+ [cytosol] + H+ [cytosol] | several | - | BGLY_RS08035 and BGLY_RS19525 and BGLY_RS19595 | -
Copper-transporting ATPase | H2O [cytosol] + ATP [cytosol] + Cu2+ [cytosol] => ADP [cytosol] + Phosphate [cytosol] + Cu2+ [extracellular space] + H+ [cytosol] | several | 3.6.3.-, 3.6.3.4, 3.A.3.-.- | BGLY_RS08035 and BGLY_RS19525 and BGLY_RS19595 | -
Mg2+-importing ATPase | H2O [cytosol] + ATP [cytosol] + Mg [extracellular space] => ADP [cytosol] + Phosphate [cytosol] + H+ [cytosol] + Mg [cytosol] | several | 3.6.3.2, 7.2.2.m | - | -
magnesium transport in/out via permease (no H+) | Mg [cytosol] <=> Mg [extracellular space] | several | 1.A.35.-.- | BGLY_RS21290 and BGLY_RS04435 | -

Genes: BGLY_RS02890, BGLY_RS17705, BGLY_RS05205, BGLY_RS19135, BGLY_RS19130, BGLY_RS05200, BGLY_RS08035, BGLY_RS19525, BGLY_RS19595, BGLY_RS15605, BGLY_RS03205, BGLY_RS04735, BGLY_RS06460, BGLY_RS06500, BGLY_RS07135, BGLY_RS06490, BGLY_RS07105, BGLY_RS06495, BGLY_RS06455, BGLY_RS07110, BGLY_RS04730, BGLY_RS04740, BGLY_RS07115, BGLY_RS06480, BGLY_RS06465, BGLY_RS06995, BGLY_RS08075, BGLY_RS23180, BGLY_RS22770, BGLY_RS22825, BGLY_RS07045, BGLY_RS07055, BGLY_RS07050, BGLY_RS22020, BGLY_RS22010, BGLY_RS22015, BGLY_RS22005, BGLY_RS22995, BGLY_RS03175, BGLY_RS17250, BGLY_RS11720, BGLY_RS21110, BGLY_RS21105, BGLY_RS21300, BGLY_RS05035, BGLY_RS05040, BGLY_RS05045, BGLY_RS22190, BGLY_RS22195, BGLY_RS17895, BGLY_RS17890, BGLY_RS16700, BGLY_RS22200, BGLY_RS22205, BGLY_RS20015, BGLY_RS05275, BGLY_RS20030, BGLY_RS05260, BGLY_RS05265, BGLY_RS20025, BGLY_RS05270, BGLY_RS20020, BGLY_RS02305, BGLY_RS15515, BGLY_RS19435, BGLY_RS02125, BGLY_RS05945, BGLY_RS05950, BGLY_RS02130, BGLY_RS05940, BGLY_RS02120, BGLY_RS17755, BGLY_RS05885, BGLY_RS01990, BGLY_RS01985, BGLY_RS12910, BGLY_RS21905, BGLY_RS13745, BGLY_RS13465, BGLY_RS20070, BGLY_RS19355, BGLY_RS19360, BGLY_RS19365, BGLY_RS01555, BGLY_RS04140, BGLY_RS17595, BGLY_RS04015, BGLY_RS21050, BGLY_RS21055, BGLY_RS21045, BGLY_RS21060, BGLY_RS11550, BGLY_RS19120, BGLY_RS05790, BGLY_RS11025, BGLY_RS05690, BGLY_RS19480, BGLY_RS06580, BGLY_RS05575, BGLY_RS01605, BGLY_RS21290, BGLY_RS04435, BGLY_RS01680, BGLY_RS21565, BGLY_RS11810, BGLY_RS02010, BGLY_RS17540, BGLY_RS08955, BGLY_RS23380, BGLY_RS08600, BGLY_RS08585, BGLY_RS08590, BGLY_RS08595, BGLY_RS18740, BGLY_RS19560, BGLY_RS19565, BGLY_RS19555, BGLY_RS08900, BGLY_RS13205, BGLY_RS13210, BGLY_RS13200, BGLY_RS03345

Subsystem: Transport